Organism: Homo sapiens

Associated metabolites:
PC(22:6(5Z,8E,10Z,13Z,15E,19Z)-2OH(7S, 17S)/18:4(6Z,9Z,12Z,15Z)); PC(22:6(5Z,8E,10Z,13Z,15E,19Z)-2OH(7S, 17S)/20:0); PC(22:6(5Z,8E,10Z,13Z,15E,19Z)-2OH(7S, 17S)/20:1(11Z)); PC(22:6(5Z,8E,10Z,13Z,15E,19Z)-2OH(7S, 17S)/20:2(11Z,14Z)); PC(22:6(5Z,8E,10Z,13Z,15E,19Z)-2OH(7S, 17S)/20:3(5Z,8Z,11Z)); PC(22:6(5Z,8E,10Z,13Z,15E,19Z)-2OH(7S, 17S)/20:3(8Z,11Z,14Z)); PC(22:6(5Z,8E,10Z,13Z,15E,19Z)-2OH(7S, 17S)/20:4(5Z,8Z,11Z,14Z)); PC(22:6(5Z,8E,10Z,13Z,15E,19Z)-2OH(7S, 17S)/20:4(8Z,11Z,14Z,17Z)); PC(22:6(5Z,8E,10Z,13Z,15E,19Z)-2OH(7S, 17S)/20:5(5Z,8Z,11Z,14Z,17Z)); PC(22:6(5Z,8E,10Z,13Z,15E,19Z)-2OH(7S, 17S)/22:0); PC(22:6(5Z,8E,10Z,13Z,15E,19Z)-2OH(7S, 17S)/22:1(13Z)); PC(22:6(5Z,8E,10Z,13Z,15E,19Z)-2OH(7S, 17S)/22:2(13Z,16Z)); PC(22:6(5Z,8E,10Z,13Z,15E,19Z)-2OH(7S, 17S)/22:3(10Z,13Z,16Z)); PC(22:6(5Z,8E,10Z,13Z,15E,19Z)-2OH(7S, 17S)/22:4(7Z,10Z,13Z,16Z)); PC(22:6(5Z,8E,10Z,13Z,15E,19Z)-2OH(7S, 17S)/22:5(4Z,7Z,10Z,13Z,16Z)); PC(22:6(5Z,8E,10Z,13Z,15E,19Z)-2OH(7S, 17S)/22:5(7Z,10Z,13Z,16Z,19Z)); PC(22:6(5Z,8E,10Z,13Z,15E,19Z)-2OH(7S, 17S)/22:6(4Z,7Z,10Z,13Z,16Z,19Z)); PC(22:6(5Z,8E,10Z,13Z,15E,19Z)-2OH(7S, 17S)/24:0); PC(22:6(5Z,8E,10Z,13Z,15E,19Z)-2OH(7S, 17S)/24:1(15Z)); PC(22:6(5Z,8E,10Z,13Z,15E,19Z)-2OH(7S, 17S)/2:0); PC(22:6(5Z,8E,10Z,13Z,15E,19Z)-2OH(7S, 17S)/DiMe(11,3)); PC(22:6(5Z,8E,10Z,13Z,15E,19Z)-2OH(7S, 17S)/DiMe(11,5)); PC(22:6(5Z,8E,10Z,13Z,15E,19Z)-2OH(7S, 17S)/DiMe(13,5)); PC(22:6(5Z,8E,10Z,13Z,15E,19Z)-2OH(7S, 17S)/DiMe(9,3)); PC(22:6(5Z,8E,10Z,13Z,15E,19Z)-2OH(7S, 17S)/DiMe(9,5)); PC(22:6(5Z,8E,10Z,13Z,15E,19Z)-2OH(7S, 17S)/P-16:0); PC(22:6(5Z,8E,10Z,13Z,15E,19Z)-2OH(7S, 17S)/P-18:0); PC(22:6(5Z,8E,10Z,13Z,15E,19Z)-2OH(7S, 17S)/P-18:1(11Z)); PC(22:6(5Z,8E,10Z,13Z,15E,19Z)-2OH(7S, 17S)/P-18:1(9Z)); PC(24:0/18:1(12Z)-2OH(9,10)); PC(24:0/18:1(12Z)-O(9S,10R)); PC(24:0/18:1(9Z)-O(12,13)); PC(24:0/18:2(10E,12Z)+=O(9)); PC(24:0/18:2(9Z,11E)+=O(13)); PC(24:0/18:3(10,12,15)-OH(9)); PC(24:0/18:3(9,11,15)-OH(13)); PC(24:0/20:3(5Z,11Z,14Z)-O(8,9)); PC(24:0/20:3(5Z,8Z,11Z)-O(14R,15S)); PC(24:0/20:3(5Z,8Z,14Z)-O(11S,12R)); PC(24:0/20:3(6,8,11)-OH(5)); PC(24:0/20:3(8Z,11Z,14Z)-2OH(5,6)); PC(24:0/20:3(8Z,11Z,14Z)-O(5,6)); PC(24:0/20:4(5E,8Z,12Z,14Z)-OH(11R)); PC(24:0/20:4(5Z,7E,11Z,14Z)-OH(9)); PC(24:0/20:4(5Z,8Z,10E,14Z)-OH(12S)); PC(24:0/20:4(5Z,8Z,11Z,13E)+=O(15)); PC(24:0/20:4(5Z,8Z,11Z,13E)-OH(15S)); PC(24:0/20:4(5Z,8Z,11Z,14Z)-OH(16R)); PC(24:0/20:4(5Z,8Z,11Z,14Z)-OH(17)); PC(24:0/20:4(5Z,8Z,11Z,14Z)-OH(18R)); PC(24:0/20:4(5Z,8Z,11Z,14Z)-OH(19S)); PC(24:0/20:4(5Z,8Z,11Z,14Z)-OH(20)); PC(24:0/20:4(6E,8Z,11Z,13E)-2OH(5S,15S)); PC(24:0/20:4(6E,8Z,11Z,14Z)+=O(5)); PC(24:0/20:4(6E,8Z,11Z,14Z)-OH(5S)); PC(24:0/20:4(6Z,8E,10E,14Z)-2OH(5S,12R)); PC(24:0/20:4(7E,9E,11Z,13E)-3OH(5S,6R,15S)); PC(24:0/20:4(8Z,11Z,14Z,17Z)-2OH(5S,6R)); PC(24:0/20:5(5Z,8Z,10E,14Z,17Z)-OH(12)); PC(24:0/20:5(5Z,8Z,11Z,14Z,16E)-OH(18)); PC(24:0/20:5(5Z,8Z,11Z,14Z,16E)-OH(18R)); PC(24:0/20:5(6E,8Z,11Z,14Z,17Z)-OH(5)); PC(24:0/20:5(7Z,9Z,11E,13E,17Z)-3OH(5,6,15)); PC(24:0/22:5(4Z,7Z,10Z,13Z,19Z)-O(16,17)); PC(24:0/22:6(4Z,7Z,10Z,12E,16Z,19Z)-OH(14)); PC(24:0/22:6(4Z,7Z,10Z,13E,15E,19Z)-OH(17)); PC(24:0/22:6(4Z,7Z,11E,13Z,15E,19Z)-2OH(10S,17)); PC(24:0/22:6(4Z,8Z,10Z,13Z,16Z,19Z)-OH(7)); PC(24:0/22:6(5Z,7Z,10Z,13Z,16Z,19Z)-OH(4)); PC(24:0/22:6(5Z,8E,10Z,13Z,15E,19Z)-2OH(7S, 17S)); PC(24:0/5-iso PGF2VI); PC(24:0/6 keto-PGF1alpha); PC(24:0/LTE4); PC(24:0/PGD1); PC(24:0/PGD2); PC(24:0/PGE1); PC(24:0/PGE2); PC(24:0/PGF1alpha); PC(24:0/PGF2alpha); PC(24:0/PGJ2); PC(24:0/TXB2); PC(24:1(15Z)/18:1(12Z)-2OH(9,10)); PC(24:1(15Z)/18:1(12Z)-O(9S,10R)); PC(24:1(15Z)/18:1(9Z)-O(12,13)); PC(24:1(15Z)/18:2(10E,12Z)+=O(9)); PC(24:1(15Z)/18:2(9Z,11E)+=O(13)); PC(24:1(15Z)/18:3(10,12,15)-OH(9)); PC(24:1(15Z)/18:3(9,11,15)-OH(13)); PC(24:1(15Z)/20:3(5Z,11Z,14Z)-O(8,9)); PC(24:1(15Z)/20:3(5Z,8Z,11Z)-O(14R,15S)); PC(24:1(15Z)/20:3(5Z,8Z,14Z)-O(11S,12R)); PC(24:1(15Z)/20:3(6,8,11)-OH(5)); PC(24:1(15Z)/20:3(8Z,11Z,14Z)-2OH(5,6)); PC(24:1(15Z)/20:3(8Z,11Z,14Z)-O(5,6)); PC(24:1(15Z)/20:4(5E,8Z,12Z,14Z)-OH(11R)); PC(24:1(15Z)/20:4(5Z,7E,11Z,14Z)-OH(9)); PC(24:1(15Z)/20:4(5Z,8Z,10E,14Z)-OH(12S)); PC(24:1(15Z)/20:4(5Z,8Z,11Z,13E)+=O(15)); PC(24:1(15Z)/20:4(5Z,8Z,11Z,13E)-OH(15S)); PC(24:1(15Z)/20:4(5Z,8Z,11Z,14Z)-OH(16R)); PC(24:1(15Z)/20:4(5Z,8Z,11Z,14Z)-OH(17)); PC(24:1(15Z)/20:4(5Z,8Z,11Z,14Z)-OH(18R)); PC(24:1(15Z)/20:4(5Z,8Z,11Z,14Z)-OH(19S)); PC(24:1(15Z)/20:4(5Z,8Z,11Z,14Z)-OH(20)); PC(24:1(15Z)/20:4(6E,8Z,11Z,13E)-2OH(5S,15S)); PC(24:1(15Z)/20:4(6E,8Z,11Z,14Z)+=O(5)); PC(24:1(15Z)/20:4(6E,8Z,11Z,14Z)-OH(5S)); PC(24:1(15Z)/20:4(6Z,8E,10E,14Z)-2OH(5S,12R)); PC(24:1(15Z)/20:4(7E,9E,11Z,13E)-3OH(5S,6R,15S)); PC(24:1(15Z)/20:4(8Z,11Z,14Z,17Z)-2OH(5S,6R)); PC(24:1(15Z)/20:5(5Z,8Z,10E,14Z,17Z)-OH(12)); PC(24:1(15Z)/20:5(5Z,8Z,11Z,14Z,16E)-OH(18)); PC(24:1(15Z)/20:5(5Z,8Z,11Z,14Z,16E)-OH(18R)); PC(24:1(15Z)/20:5(6E,8Z,11Z,14Z,17Z)-OH(5)); PC(24:1(15Z)/20:5(7Z,9Z,11E,13E,17Z)-3OH(5,6,15)); PC(24:1(15Z)/22:5(4Z,7Z,10Z,13Z,19Z)-O(16,17)); PC(24:1(15Z)/22:6(4Z,7Z,10Z,12E,16Z,19Z)-OH(14)); PC(24:1(15Z)/22:6(4Z,7Z,10Z,13E,15E,19Z)-OH(17)); PC(24:1(15Z)/22:6(4Z,7Z,11E,13Z,15E,19Z)-2OH(10S,17)); PC(24:1(15Z)/22:6(4Z,8Z,10Z,13Z,16Z,19Z)-OH(7)); PC(24:1(15Z)/22:6(5Z,7Z,10Z,13Z,16Z,19Z)-OH(4)); PC(24:1(15Z)/22:6(5Z,8E,10Z,13Z,15E,19Z)-2OH(7S, 17S)); PC(24:1(15Z)/5-iso PGF2VI); PC(24:1(15Z)/6 keto-PGF1alpha); PC(24:1(15Z)/LTE4); PC(24:1(15Z)/PGD1); PC(24:1(15Z)/PGD2); PC(24:1(15Z)/PGE1); PC(24:1(15Z)/PGE2); PC(24:1(15Z)/PGF1alpha); PC(24:1(15Z)/PGF2alpha); PC(24:1(15Z)/PGJ2); PC(24:1(15Z)/TXB2); PC(2:0/18:1(12Z)-2OH(9,10)); PC(2:0/18:1(12Z)-O(9S,10R)); PC(2:0/18:1(9Z)-O(12,13)); PC(2:0/18:2(10E,12Z)+=O(9)); PC(2:0/18:2(9Z,11E)+=O(13)); PC(2:0/18:3(10,12,15)-OH(9)); PC(2:0/18:3(9,11,15)-OH(13)); PC(2:0/20:3(5Z,11Z,14Z)-O(8,9)); PC(2:0/20:3(5Z,8Z,11Z)-O(14R,15S)); PC(2:0/20:3(5Z,8Z,14Z)-O(11S,12R)); PC(2:0/20:3(6,8,11)-OH(5)); PC(2:0/20:3(8Z,11Z,14Z)-2OH(5,6)); PC(2:0/20:3(8Z,11Z,14Z)-O(5,6)); PC(2:0/20:4(5E,8Z,12Z,14Z)-OH(11R)); PC(2:0/20:4(5Z,7E,11Z,14Z)-OH(9)); PC(2:0/20:4(5Z,8Z,10E,14Z)-OH(12S)); PC(2:0/20:4(5Z,8Z,11Z,13E)+=O(15)); PC(2:0/20:4(5Z,8Z,11Z,13E)-OH(15S)); PC(2:0/20:4(5Z,8Z,11Z,14Z)-OH(16R)); PC(2:0/20:4(5Z,8Z,11Z,14Z)-OH(17)); PC(2:0/20:4(5Z,8Z,11Z,14Z)-OH(18R)); PC(2:0/20:4(5Z,8Z,11Z,14Z)-OH(19S)); PC(2:0/20:4(5Z,8Z,11Z,14Z)-OH(20)); PC(2:0/20:4(6E,8Z,11Z,13E)-2OH(5S,15S)); PC(2:0/20:4(6E,8Z,11Z,14Z)+=O(5)); PC(2:0/20:4(6E,8Z,11Z,14Z)-OH(5S)); PC(2:0/20:4(6Z,8E,10E,14Z)-2OH(5S,12R)); PC(2:0/20:4(7E,9E,11Z,13E)-3OH(5S,6R,15S)); PC(2:0/20:4(8Z,11Z,14Z,17Z)-2OH(5S,6R)); PC(2:0/20:5(5Z,8Z,10E,14Z,17Z)-OH(12)); PC(2:0/20:5(5Z,8Z,11Z,14Z,16E)-OH(18)); PC(2:0/20:5(5Z,8Z,11Z,14Z,16E)-OH(18R)); PC(2:0/20:5(6E,8Z,11Z,14Z,17Z)-OH(5)); PC(2:0/20:5(7Z,9Z,11E,13E,17Z)-3OH(5,6,15)); PC(2:0/22:5(4Z,7Z,10Z,13Z,19Z)-O(16,17)); PC(2:0/22:6(4Z,7Z,10Z,12E,16Z,19Z)-OH(14)); PC(2:0/22:6(4Z,7Z,10Z,13E,15E,19Z)-OH(17)); PC(2:0/22:6(4Z,7Z,11E,13Z,15E,19Z)-2OH(10S,17)); PC(2:0/22:6(4Z,8Z,10Z,13Z,16Z,19Z)-OH(7)); PC(2:0/22:6(5Z,7Z,10Z,13Z,16Z,19Z)-OH(4)); PC(2:0/22:6(5Z,8E,10Z,13Z,15E,19Z)-2OH(7S, 17S)); PC(2:0/5-iso PGF2VI); PC(2:0/6 keto-PGF1alpha); PC(2:0/LTE4); PC(2:0/PGD1); PC(2:0/PGD2); PC(2:0/PGE1); PC(2:0/PGE2); PC(2:0/PGF1alpha); PC(2:0/PGF2alpha); PC(2:0/PGJ2); PC(2:0/TXB2); PC(5-iso PGF2VI/14:0); PC(5-iso PGF2VI/14:1(9Z)); PC(5-iso PGF2VI/15:0); PC(5-iso PGF2VI/16:0); PC(5-iso PGF2VI/16:1(9Z)); PC(5-iso PGF2VI/17:0); PC(5-iso PGF2VI/18:0); PC(5-iso PGF2VI/18:1(11Z)); PC(5-iso PGF2VI/18:1(9Z)); PC(5-iso PGF2VI/18:2(9Z,12Z)); PC(5-iso PGF2VI/18:3(6Z,9Z,12Z)); PC(5-iso PGF2VI/18:3(9Z,12Z,15Z)); PC(5-iso PGF2VI/18:4(6Z,9Z,12Z,15Z)); PC(5-iso PGF2VI/20:0); PC(5-iso PGF2VI/20:1(11Z)); PC(5-iso PGF2VI/20:2(11Z,14Z)); PC(5-iso PGF2VI/20:3(5Z,8Z,11Z)); PC(5-iso PGF2VI/20:3(8Z,11Z,14Z)); PC(5-iso PGF2VI/20:4(5Z,8Z,11Z,14Z)); PC(5-iso PGF2VI/20:4(8Z,11Z,14Z,17Z)); PC(5-iso PGF2VI/20:5(5Z,8Z,11Z,14Z,17Z)); PC(5-iso PGF2VI/22:0); PC(5-iso PGF2VI/22:1(13Z)); PC(5-iso PGF2VI/22:2(13Z,16Z)); PC(5-iso PGF2VI/22:3(10Z,13Z,16Z)); PC(5-iso PGF2VI/22:4(7Z,10Z,13Z,16Z)); PC(5-iso PGF2VI/22:5(4Z,7Z,10Z,13Z,16Z)); PC(5-iso PGF2VI/22:5(7Z,10Z,13Z,16Z,19Z)); PC(5-iso PGF2VI/22:6(4Z,7Z,10Z,13Z,16Z,19Z)); PC(5-iso PGF2VI/24:0); PC(5-iso PGF2VI/24:1(15Z)); PC(5-iso PGF2VI/2:0); PC(5-iso PGF2VI/DiMe(11,3)); PC(5-iso PGF2VI/DiMe(11,5)); PC(5-iso PGF2VI/DiMe(13,5)); PC(5-iso PGF2VI/DiMe(9,3)); PC(5-iso PGF2VI/DiMe(9,5)); PC(5-iso PGF2VI/P-16:0); PC(5-iso PGF2VI/P-18:0); PC(5-iso PGF2VI/P-18:1(11Z)); PC(5-iso PGF2VI/P-18:1(9Z)); PC(6 keto-PGF1alpha/14:0); PC(6 keto-PGF1alpha/14:1(9Z)); PC(6 keto-PGF1alpha/15:0); PC(6 keto-PGF1alpha/16:0); PC(6 keto-PGF1alpha/16:1(9Z)); PC(6 keto-PGF1alpha/17:0); PC(6 keto-PGF1alpha/18:0); PC(6 keto-PGF1alpha/18:1(11Z)); PC(6 keto-PGF1alpha/18:1(9Z)); PC(6 keto-PGF1alpha/18:2(9Z,12Z)); PC(6 keto-PGF1alpha/18:3(6Z,9Z,12Z)); PC(6 keto-PGF1alpha/18:3(9Z,12Z,15Z)); PC(6 keto-PGF1alpha/18:4(6Z,9Z,12Z,15Z)); PC(6 keto-PGF1alpha/20:0); PC(6 keto-PGF1alpha/20:1(11Z)); PC(6 keto-PGF1alpha/20:2(11Z,14Z)); PC(6 keto-PGF1alpha/20:3(5Z,8Z,11Z)); PC(6 keto-PGF1alpha/20:3(8Z,11Z,14Z)); PC(6 keto-PGF1alpha/20:4(5Z,8Z,11Z,14Z)); PC(6 keto-PGF1alpha/20:4(8Z,11Z,14Z,17Z)); PC(6 keto-PGF1alpha/20:5(5Z,8Z,11Z,14Z,17Z)); PC(6 keto-PGF1alpha/22:0); PC(6 keto-PGF1alpha/22:1(13Z)); PC(6 keto-PGF1alpha/22:2(13Z,16Z)); PC(6 keto-PGF1alpha/22:3(10Z,13Z,16Z)); PC(6 keto-PGF1alpha/22:4(7Z,10Z,13Z,16Z)); PC(6 keto-PGF1alpha/22:5(4Z,7Z,10Z,13Z,16Z)); PC(6 keto-PGF1alpha/22:5(7Z,10Z,13Z,16Z,19Z)); PC(6 keto-PGF1alpha/22:6(4Z,7Z,10Z,13Z,16Z,19Z)); PC(6 keto-PGF1alpha/24:0); PC(6 keto-PGF1alpha/24:1(15Z)); PC(6 keto-PGF1alpha/2:0); PC(6 keto-PGF1alpha/DiMe(11,3)); PC(6 keto-PGF1alpha/DiMe(11,5)); PC(6 keto-PGF1alpha/DiMe(13,5)); PC(6 keto-PGF1alpha/DiMe(9,3)); PC(6 keto-PGF1alpha/DiMe(9,5)); PC(6 keto-PGF1alpha/P-16:0); PC(6 keto-PGF1alpha/P-18:0); PC(6 keto-PGF1alpha/P-18:1(11Z)); PC(6 keto-PGF1alpha/P-18:1(9Z)); PC(6:2(3E,5E)/14:2(11E,13E)); PC(DiMe(11,3)/18:1(12Z)-2OH(9,10)); PC(DiMe(11,3)/18:1(12Z)-O(9S,10R)); PC(DiMe(11,3)/18:1(9Z)-O(12,13)); PC(DiMe(11,3)/18:2(10E,12Z)+=O(9)); PC(DiMe(11,3)/18:2(9Z,11E)+=O(13)); PC(DiMe(11,3)/18:3(10,12,15)-OH(9)); PC(DiMe(11,3)/18:3(9,11,15)-OH(13)); PC(DiMe(11,3)/20:3(5Z,11Z,14Z)-O(8,9)); PC(DiMe(11,3)/20:3(5Z,8Z,11Z)-O(14R,15S)); PC(DiMe(11,3)/20:3(5Z,8Z,14Z)-O(11S,12R)); PC(DiMe(11,3)/20:3(6,8,11)-OH(5)); PC(DiMe(11,3)/20:3(8Z,11Z,14Z)-2OH(5,6)); PC(DiMe(11,3)/20:3(8Z,11Z,14Z)-O(5,6)); PC(DiMe(11,3)/20:4(5E,8Z,12Z,14Z)-OH(11R)); PC(DiMe(11,3)/20:4(5Z,7E,11Z,14Z)-OH(9)); PC(DiMe(11,3)/20:4(5Z,8Z,10E,14Z)-OH(12S)); PC(DiMe(11,3)/20:4(5Z,8Z,11Z,13E)+=O(15)); PC(DiMe(11,3)/20:4(5Z,8Z,11Z,13E)-OH(15S)); PC(DiMe(11,3)/20:4(5Z,8Z,11Z,14Z)-OH(16R)); PC(DiMe(11,3)/20:4(5Z,8Z,11Z,14Z)-OH(17)); PC(DiMe(11,3)/20:4(5Z,8Z,11Z,14Z)-OH(18R)); PC(DiMe(11,3)/20:4(5Z,8Z,11Z,14Z)-OH(19S)); PC(DiMe(11,3)/20:4(5Z,8Z,11Z,14Z)-OH(20)); PC(DiMe(11,3)/20:4(6E,8Z,11Z,13E)-2OH(5S,15S)); PC(DiMe(11,3)/20:4(6E,8Z,11Z,14Z)+=O(5)); PC(DiMe(11,3)/20:4(6E,8Z,11Z,14Z)-OH(5S)); PC(DiMe(11,3)/20:4(6Z,8E,10E,14Z)-2OH(5S,12R)); PC(DiMe(11,3)/20:4(7E,9E,11Z,13E)-3OH(5S,6R,15S)); PC(DiMe(11,3)/20:4(8Z,11Z,14Z,17Z)-2OH(5S,6R)); PC(DiMe(11,3)/20:5(5Z,8Z,10E,14Z,17Z)-OH(12)); PC(DiMe(11,3)/20:5(5Z,8Z,11Z,14Z,16E)-OH(18)); PC(DiMe(11,3)/20:5(5Z,8Z,11Z,14Z,16E)-OH(18R)); PC(DiMe(11,3)/20:5(6E,8Z,11Z,14Z,17Z)-OH(5)); PC(DiMe(11,3)/20:5(7Z,9Z,11E,13E,17Z)-3OH(5,6,15)); PC(DiMe(11,3)/22:5(4Z,7Z,10Z,13Z,19Z)-O(16,17)); PC(DiMe(11,3)/22:6(4Z,7Z,10Z,12E,16Z,19Z)-OH(14)); PC(DiMe(11,3)/22:6(4Z,7Z,10Z,13E,15E,19Z)-OH(17)); PC(DiMe(11,3)/22:6(4Z,7Z,11E,13Z,15E,19Z)-2OH(10S,17)); PC(DiMe(11,3)/22:6(4Z,8Z,10Z,13Z,16Z,19Z)-OH(7)); PC(DiMe(11,3)/22:6(5Z,7Z,10Z,13Z,16Z,19Z)-OH(4)); PC(DiMe(11,3)/22:6(5Z,8E,10Z,13Z,15E,19Z)-2OH(7S, 17S)); PC(DiMe(11,3)/5-iso PGF2VI); PC(DiMe(11,3)/6 keto-PGF1alpha); PC(DiMe(11,3)/DiMe(11,3)); PC(DiMe(11,3)/DiMe(11,5)); PC(DiMe(11,3)/DiMe(13,5)); PC(DiMe(11,3)/DiMe(9,3)); PC(DiMe(11,3)/DiMe(9,5)); PC(DiMe(11,3)/LTE4); PC(DiMe(11,3)/MonoMe(11,3)); PC(DiMe(11,3)/MonoMe(11,5)); PC(DiMe(11,3)/MonoMe(13,5)); PC(DiMe(11,3)/MonoMe(9,5)); PC(DiMe(11,3)/PGD1); PC(DiMe(11,3)/PGD2); PC(DiMe(11,3)/PGE1); PC(DiMe(11,3)/PGE2); PC(DiMe(11,3)/PGF1alpha); PC(DiMe(11,3)/PGF2alpha); PC(DiMe(11,3)/PGJ2); PC(DiMe(11,3)/TXB2); PC(DiMe(11,5)/18:1(12Z)-2OH(9,10)); PC(DiMe(11,5)/18:1(12Z)-O(9S,10R)); PC(DiMe(11,5)/18:1(9Z)-O(12,13)); PC(DiMe(11,5)/18:2(10E,12Z)+=O(9)); PC(DiMe(11,5)/18:2(9Z,11E)+=O(13)); PC(DiMe(11,5)/18:3(10,12,15)-OH(9)); PC(DiMe(11,5)/18:3(9,11,15)-OH(13)); PC(DiMe(11,5)/20:3(5Z,11Z,14Z)-O(8,9)); PC(DiMe(11,5)/20:3(5Z,8Z,11Z)-O(14R,15S)); PC(DiMe(11,5)/20:3(5Z,8Z,14Z)-O(11S,12R)); PC(DiMe(11,5)/20:3(6,8,11)-OH(5)); PC(DiMe(11,5)/20:3(8Z,11Z,14Z)-2OH(5,6)); PC(DiMe(11,5)/20:3(8Z,11Z,14Z)-O(5,6)); PC(DiMe(11,5)/20:4(5E,8Z,12Z,14Z)-OH(11R)); PC(DiMe(11,5)/20:4(5Z,7E,11Z,14Z)-OH(9)); PC(DiMe(11,5)/20:4(5Z,8Z,10E,14Z)-OH(12S)); PC(DiMe(11,5)/20:4(5Z,8Z,11Z,13E)+=O(15)); PC(DiMe(11,5)/20:4(5Z,8Z,11Z,13E)-OH(15S)); PC(DiMe(11,5)/20:4(5Z,8Z,11Z,14Z)-OH(16R)); PC(DiMe(11,5)/20:4(5Z,8Z,11Z,14Z)-OH(17)); PC(DiMe(11,5)/20:4(5Z,8Z,11Z,14Z)-OH(18R)); PC(DiMe(11,5)/20:4(5Z,8Z,11Z,14Z)-OH(19S)); PC(DiMe(11,5)/20:4(5Z,8Z,11Z,14Z)-OH(20)); PC(DiMe(11,5)/20:4(6E,8Z,11Z,13E)-2OH(5S,15S)); PC(DiMe(11,5)/20:4(6E,8Z,11Z,14Z)+=O(5)); PC(DiMe(11,5)/20:4(6E,8Z,11Z,14Z)-OH(5S)); PC(DiMe(11,5)/20:4(6Z,8E,10E,14Z)-2OH(5S,12R)); PC(DiMe(11,5)/20:4(7E,9E,11Z,13E)-3OH(5S,6R,15S)); PC(DiMe(11,5)/20:4(8Z,11Z,14Z,17Z)-2OH(5S,6R)); PC(DiMe(11,5)/20:5(5Z,8Z,10E,14Z,17Z)-OH(12)); PC(DiMe(11,5)/20:5(5Z,8Z,11Z,14Z,16E)-OH(18)); PC(DiMe(11,5)/20:5(5Z,8Z,11Z,14Z,16E)-OH(18R)); PC(DiMe(11,5)/20:5(6E,8Z,11Z,14Z,17Z)-OH(5)); PC(DiMe(11,5)/20:5(7Z,9Z,11E,13E,17Z)-3OH(5,6,15)); PC(DiMe(11,5)/22:5(4Z,7Z,10Z,13Z,19Z)-O(16,17)); PC(DiMe(11,5)/22:6(4Z,7Z,10Z,12E,16Z,19Z)-OH(14)); PC(DiMe(11,5)/22:6(4Z,7Z,10Z,13E,15E,19Z)-OH(17)); PC(DiMe(11,5)/22:6(4Z,7Z,11E,13Z,15E,19Z)-2OH(10S,17)); PC(DiMe(11,5)/22:6(4Z,8Z,10Z,13Z,16Z,19Z)-OH(7)); PC(DiMe(11,5)/22:6(5Z,7Z,10Z,13Z,16Z,19Z)-OH(4)); PC(DiMe(11,5)/22:6(5Z,8E,10Z,13Z,15E,19Z)-2OH(7S, 17S)); PC(DiMe(11,5)/5-iso PGF2VI); PC(DiMe(11,5)/6 keto-PGF1alpha); PC(DiMe(11,5)/DiMe(11,3)); PC(DiMe(11,5)/DiMe(11,5)); PC(DiMe(11,5)/DiMe(13,5)); PC(DiMe(11,5)/DiMe(9,3)); PC(DiMe(11,5)/DiMe(9,5)); PC(DiMe(11,5)/LTE4); PC(DiMe(11,5)/MonoMe(11,3)); PC(DiMe(11,5)/MonoMe(11,5)); PC(DiMe(11,5)/MonoMe(13,5)); PC(DiMe(11,5)/MonoMe(9,5)); PC(DiMe(11,5)/PGD1); PC(DiMe(11,5)/PGD2); PC(DiMe(11,5)/PGE1); PC(DiMe(11,5)/PGE2); PC(DiMe(11,5)/PGF1alpha); PC(DiMe(11,5)/PGF2alpha); PC(DiMe(11,5)/PGJ2); PC(DiMe(11,5)/TXB2); PC(DiMe(13,5)/18:1(12Z)-2OH(9,10)); PC(DiMe(13,5)/18:1(12Z)-O(9S,10R)); PC(DiMe(13,5)/18:1(9Z)-O(12,13)); PC(DiMe(13,5)/18:2(10E,12Z)+=O(9)); PC(DiMe(13,5)/18:2(9Z,11E)+=O(13)); PC(DiMe(13,5)/18:3(10,12,15)-OH(9)); PC(DiMe(13,5)/18:3(9,11,15)-OH(13)); PC(DiMe(13,5)/20:3(5Z,11Z,14Z)-O(8,9)); PC(DiMe(13,5)/20:3(5Z,8Z,11Z)-O(14R,15S)); PC(DiMe(13,5)/20:3(5Z,8Z,14Z)-O(11S,12R)); PC(DiMe(13,5)/20:3(6,8,11)-OH(5)); PC(DiMe(13,5)/20:3(8Z,11Z,14Z)-2OH(5,6)); PC(DiMe(13,5)/20:3(8Z,11Z,14Z)-O(5,6)); PC(DiMe(13,5)/20:4(5E,8Z,12Z,14Z)-OH(11R)); PC(DiMe(13,5)/20:4(5Z,7E,11Z,14Z)-OH(9)); PC(DiMe(13,5)/20:4(5Z,8Z,10E,14Z)-OH(12S)); PC(DiMe(13,5)/20:4(5Z,8Z,11Z,13E)+=O(15)); PC(DiMe(13,5)/20:4(5Z,8Z,11Z,13E)-OH(15S)); PC(DiMe(13,5)/20:4(5Z,8Z,11Z,14Z)-OH(16R)); PC(DiMe(13,5)/20:4(5Z,8Z,11Z,14Z)-OH(17)); PC(DiMe(13,5)/20:4(5Z,8Z,11Z,14Z)-OH(18R)); PC(DiMe(13,5)/20:4(5Z,8Z,11Z,14Z)-OH(19S)); PC(DiMe(13,5)/20:4(5Z,8Z,11Z,14Z)-OH(20)); PC(DiMe(13,5)/20:4(6E,8Z,11Z,13E)-2OH(5S,15S)); PC(DiMe(13,5)/20:4(6E,8Z,11Z,14Z)+=O(5)); PC(DiMe(13,5)/20:4(6E,8Z,11Z,14Z)-OH(5S)); PC(DiMe(13,5)/20:4(6Z,8E,10E,14Z)-2OH(5S,12R)); PC(DiMe(13,5)/20:4(7E,9E,11Z,13E)-3OH(5S,6R,15S)); PC(DiMe(13,5)/20:4(8Z,11Z,14Z,17Z)-2OH(5S,6R)); PC(DiMe(13,5)/20:5(5Z,8Z,10E,14Z,17Z)-OH(12)); PC(DiMe(13,5)/20:5(5Z,8Z,11Z,14Z,16E)-OH(18)); PC(DiMe(13,5)/20:5(5Z,8Z,11Z,14Z,16E)-OH(18R)); PC(DiMe(13,5)/20:5(6E,8Z,11Z,14Z,17Z)-OH(5)); PC(DiMe(13,5)/20:5(7Z,9Z,11E,13E,17Z)-3OH(5,6,15)); PC(DiMe(13,5)/22:5(4Z,7Z,10Z,13Z,19Z)-O(16,17)); PC(DiMe(13,5)/22:6(4Z,7Z,10Z,12E,16Z,19Z)-OH(14)); PC(DiMe(13,5)/22:6(4Z,7Z,10Z,13E,15E,19Z)-OH(17)); PC(DiMe(13,5)/22:6(4Z,7Z,11E,13Z,15E,19Z)-2OH(10S,17)); PC(DiMe(13,5)/22:6(4Z,8Z,10Z,13Z,16Z,19Z)-OH(7)); PC(DiMe(13,5)/22:6(5Z,7Z,10Z,13Z,16Z,19Z)-OH(4)); PC(DiMe(13,5)/22:6(5Z,8E,10Z,13Z,15E,19Z)-2OH(7S, 17S)); PC(DiMe(13,5)/5-iso PGF2VI); PC(DiMe(13,5)/6 keto-PGF1alpha); PC(DiMe(13,5)/DiMe(11,3)); PC(DiMe(13,5)/DiMe(11,5)); PC(DiMe(13,5)/DiMe(13,5)); PC(DiMe(13,5)/DiMe(9,3)); PC(DiMe(13,5)/DiMe(9,5)); PC(DiMe(13,5)/LTE4); PC(DiMe(13,5)/MonoMe(11,3)); PC(DiMe(13,5)/MonoMe(11,5)); PC(DiMe(13,5)/MonoMe(13,5)); PC(DiMe(13,5)/MonoMe(9,5)); PC(DiMe(13,5)/PGD1); PC(DiMe(13,5)/PGD2); PC(DiMe(13,5)/PGE1); PC(DiMe(13,5)/PGE2); PC(DiMe(13,5)/PGF1alpha); PC(DiMe(13,5)/PGF2alpha); PC(DiMe(13,5)/PGJ2); PC(DiMe(13,5)/TXB2); PC(DiMe(9,3)/18:1(12Z)-2OH(9,10)); PC(DiMe(9,3)/18:1(12Z)-O(9S,10R)); PC(DiMe(9,3)/18:1(9Z)-O(12,13)); PC(DiMe(9,3)/18:2(10E,12Z)+=O(9)); PC(DiMe(9,3)/18:2(9Z,11E)+=O(13)); PC(DiMe(9,3)/18:3(10,12,15)-OH(9)); PC(DiMe(9,3)/18:3(9,11,15)-OH(13)); PC(DiMe(9,3)/20:3(5Z,11Z,14Z)-O(8,9)); PC(DiMe(9,3)/20:3(5Z,8Z,11Z)-O(14R,15S)); PC(DiMe(9,3)/20:3(5Z,8Z,14Z)-O(11S,12R)); PC(DiMe(9,3)/20:3(6,8,11)-OH(5)); PC(DiMe(9,3)/20:3(8Z,11Z,14Z)-2OH(5,6)); PC(DiMe(9,3)/20:3(8Z,11Z,14Z)-O(5,6)); PC(DiMe(9,3)/20:4(5E,8Z,12Z,14Z)-OH(11R)); PC(DiMe(9,3)/20:4(5Z,7E,11Z,14Z)-OH(9)); PC(DiMe(9,3)/20:4(5Z,8Z,10E,14Z)-OH(12S)); PC(DiMe(9,3)/20:4(5Z,8Z,11Z,13E)+=O(15)); PC(DiMe(9,3)/20:4(5Z,8Z,11Z,13E)-OH(15S)); PC(DiMe(9,3)/20:4(5Z,8Z,11Z,14Z)-OH(16R)); PC(DiMe(9,3)/20:4(5Z,8Z,11Z,14Z)-OH(17)); PC(DiMe(9,3)/20:4(5Z,8Z,11Z,14Z)-OH(18R)); PC(DiMe(9,3)/20:4(5Z,8Z,11Z,14Z)-OH(19S)); PC(DiMe(9,3)/20:4(5Z,8Z,11Z,14Z)-OH(20)); PC(DiMe(9,3)/20:4(6E,8Z,11Z,13E)-2OH(5S,15S)); PC(DiMe(9,3)/20:4(6E,8Z,11Z,14Z)+=O(5)); PC(DiMe(9,3)/20:4(6E,8Z,11Z,14Z)-OH(5S)); PC(DiMe(9,3)/20:4(6Z,8E,10E,14Z)-2OH(5S,12R)); PC(DiMe(9,3)/20:4(7E,9E,11Z,13E)-3OH(5S,6R,15S)); PC(DiMe(9,3)/20:4(8Z,11Z,14Z,17Z)-2OH(5S,6R)); PC(DiMe(9,3)/20:5(5Z,8Z,10E,14Z,17Z)-OH(12)); PC(DiMe(9,3)/20:5(5Z,8Z,11Z,14Z,16E)-OH(18)); PC(DiMe(9,3)/20:5(5Z,8Z,11Z,14Z,16E)-OH(18R)); PC(DiMe(9,3)/20:5(6E,8Z,11Z,14Z,17Z)-OH(5)); PC(DiMe(9,3)/20:5(7Z,9Z,11E,13E,17Z)-3OH(5,6,15)); PC(DiMe(9,3)/22:5(4Z,7Z,10Z,13Z,19Z)-O(16,17)); PC(DiMe(9,3)/22:6(4Z,7Z,10Z,12E,16Z,19Z)-OH(14)); PC(DiMe(9,3)/22:6(4Z,7Z,10Z,13E,15E,19Z)-OH(17)); PC(DiMe(9,3)/22:6(4Z,7Z,11E,13Z,15E,19Z)-2OH(10S,17)); PC(DiMe(9,3)/22:6(4Z,8Z,10Z,13Z,16Z,19Z)-OH(7)); PC(DiMe(9,3)/22:6(5Z,7Z,10Z,13Z,16Z,19Z)-OH(4)); PC(DiMe(9,3)/22:6(5Z,8E,10Z,13Z,15E,19Z)-2OH(7S, 17S)); PC(DiMe(9,3)/5-iso PGF2VI); PC(DiMe(9,3)/6 keto-PGF1alpha); PC(DiMe(9,3)/DiMe(11,3)); PC(DiMe(9,3)/DiMe(11,5)); PC(DiMe(9,3)/DiMe(13,5)); PC(DiMe(9,3)/DiMe(9,3)); PC(DiMe(9,3)/DiMe(9,5)); PC(DiMe(9,3)/LTE4); PC(DiMe(9,3)/MonoMe(11,3)); PC(DiMe(9,3)/MonoMe(11,5)); PC(DiMe(9,3)/MonoMe(13,5)); PC(DiMe(9,3)/MonoMe(9,5)); PC(DiMe(9,3)/PGD1); PC(DiMe(9,3)/PGD2); PC(DiMe(9,3)/PGE1); PC(DiMe(9,3)/PGE2); PC(DiMe(9,3)/PGF1alpha); PC(DiMe(9,3)/PGF2alpha); PC(DiMe(9,3)/PGJ2); PC(DiMe(9,3)/TXB2); PC(DiMe(9,5)/18:1(12Z)-2OH(9,10)); PC(DiMe(9,5)/18:1(12Z)-O(9S,10R)); PC(DiMe(9,5)/18:1(9Z)-O(12,13)); PC(DiMe(9,5)/18:2(10E,12Z)+=O(9)); PC(DiMe(9,5)/18:2(9Z,11E)+=O(13)); PC(DiMe(9,5)/18:3(10,12,15)-OH(9)); PC(DiMe(9,5)/18:3(9,11,15)-OH(13)); PC(DiMe(9,5)/20:3(5Z,11Z,14Z)-O(8,9)); PC(DiMe(9,5)/20:3(5Z,8Z,11Z)-O(14R,15S)); PC(DiMe(9,5)/20:3(5Z,8Z,14Z)-O(11S,12R)); PC(DiMe(9,5)/20:3(6,8,11)-OH(5)); PC(DiMe(9,5)/20:3(8Z,11Z,14Z)-2OH(5,6)); PC(DiMe(9,5)/20:3(8Z,11Z,14Z)-O(5,6)); PC(DiMe(9,5)/20:4(5E,8Z,12Z,14Z)-OH(11R)); PC(DiMe(9,5)/20:4(5Z,7E,11Z,14Z)-OH(9)); PC(DiMe(9,5)/20:4(5Z,8Z,10E,14Z)-OH(12S)); PC(DiMe(9,5)/20:4(5Z,8Z,11Z,13E)+=O(15)); PC(DiMe(9,5)/20:4(5Z,8Z,11Z,13E)-OH(15S)); PC(DiMe(9,5)/20:4(5Z,8Z,11Z,14Z)-OH(16R)); PC(DiMe(9,5)/20:4(5Z,8Z,11Z,14Z)-OH(17)); PC(DiMe(9,5)/20:4(5Z,8Z,11Z,14Z)-OH(18R)); PC(DiMe(9,5)/20:4(5Z,8Z,11Z,14Z)-OH(19S)); PC(DiMe(9,5)/20:4(5Z,8Z,11Z,14Z)-OH(20)); PC(DiMe(9,5)/20:4(6E,8Z,11Z,13E)-2OH(5S,15S)); PC(DiMe(9,5)/20:4(6E,8Z,11Z,14Z)+=O(5)); PC(DiMe(9,5)/20:4(6E,8Z,11Z,14Z)-OH(5S)); PC(DiMe(9,5)/20:4(6Z,8E,10E,14Z)-2OH(5S,12R)); PC(DiMe(9,5)/20:4(7E,9E,11Z,13E)-3OH(5S,6R,15S)); PC(DiMe(9,5)/20:4(8Z,11Z,14Z,17Z)-2OH(5S,6R)); PC(DiMe(9,5)/20:5(5Z,8Z,10E,14Z,17Z)-OH(12)); PC(DiMe(9,5)/20:5(5Z,8Z,11Z,14Z,16E)-OH(18)); PC(DiMe(9,5)/20:5(5Z,8Z,11Z,14Z,16E)-OH(18R)); PC(DiMe(9,5)/20:5(6E,8Z,11Z,14Z,17Z)-OH(5)); PC(DiMe(9,5)/20:5(7Z,9Z,11E,13E,17Z)-3OH(5,6,15)); PC(DiMe(9,5)/22:5(4Z,7Z,10Z,13Z,19Z)-O(16,17)); PC(DiMe(9,5)/22:6(4Z,7Z,10Z,12E,16Z,19Z)-OH(14)); PC(DiMe(9,5)/22:6(4Z,7Z,10Z,13E,15E,19Z)-OH(17)); PC(DiMe(9,5)/22:6(4Z,7Z,11E,13Z,15E,19Z)-2OH(10S,17)); PC(DiMe(9,5)/22:6(4Z,8Z,10Z,13Z,16Z,19Z)-OH(7)); PC(DiMe(9,5)/22:6(5Z,7Z,10Z,13Z,16Z,19Z)-OH(4)); PC(DiMe(9,5)/22:6(5Z,8E,10Z,13Z,15E,19Z)-2OH(7S, 17S)); PC(DiMe(9,5)/5-iso PGF2VI); PC(DiMe(9,5)/6 keto-PGF1alpha); PC(DiMe(9,5)/DiMe(11,3)); PC(DiMe(9,5)/DiMe(11,5)); PC(DiMe(9,5)/DiMe(13,5)); PC(DiMe(9,5)/DiMe(9,3)); PC(DiMe(9,5)/DiMe(9,5)); PC(DiMe(9,5)/LTE4); PC(DiMe(9,5)/MonoMe(11,3)); PC(DiMe(9,5)/MonoMe(11,5)); PC(DiMe(9,5)/MonoMe(13,5)); PC(DiMe(9,5)/MonoMe(9,5)); PC(DiMe(9,5)/PGD1); PC(DiMe(9,5)/PGD2); PC(DiMe(9,5)/PGE1); PC(DiMe(9,5)/PGE2); PC(DiMe(9,5)/PGF1alpha); PC(DiMe(9,5)/PGF2alpha); PC(DiMe(9,5)/PGJ2); PC(DiMe(9,5)/TXB2); PC(LTE4/14:0); PC(LTE4/14:1(9Z)); PC(LTE4/15:0); PC(LTE4/16:0); PC(LTE4/16:1(9Z)); PC(LTE4/17:0); PC(LTE4/18:0); PC(LTE4/18:1(11Z)); PC(LTE4/18:1(9Z)); PC(LTE4/18:2(9Z,12Z)); PC(LTE4/18:3(6Z,9Z,12Z)); PC(LTE4/18:3(9Z,12Z,15Z)); PC(LTE4/18:4(6Z,9Z,12Z,15Z)); PC(LTE4/20:0); PC(LTE4/20:1(11Z)); PC(LTE4/20:2(11Z,14Z)); PC(LTE4/20:3(5Z,8Z,11Z)); PC(LTE4/20:3(8Z,11Z,14Z)); PC(LTE4/20:4(5Z,8Z,11Z,14Z)); PC(LTE4/20:4(8Z,11Z,14Z,17Z)); PC(LTE4/20:5(5Z,8Z,11Z,14Z,17Z)); PC(LTE4/22:0); PC(LTE4/22:1(13Z)); PC(LTE4/22:2(13Z,16Z)); PC(LTE4/22:3(10Z,13Z,16Z)); PC(LTE4/22:4(7Z,10Z,13Z,16Z)); PC(LTE4/22:5(4Z,7Z,10Z,13Z,16Z)); PC(LTE4/22:5(7Z,10Z,13Z,16Z,19Z)); PC(LTE4/22:6(4Z,7Z,10Z,13Z,16Z,19Z)); PC(LTE4/24:0); PC(LTE4/24:1(15Z)); PC(LTE4/2:0); PC(LTE4/DiMe(11,3)); PC(LTE4/DiMe(11,5)); PC(LTE4/DiMe(13,5)); PC(LTE4/DiMe(9,3)); PC(LTE4/DiMe(9,5)); PC(LTE4/P-16:0); PC(LTE4/P-18:0); PC(LTE4/P-18:1(11Z)); PC(LTE4/P-18:1(9Z)); PC(MonoMe(11,3)/DiMe(11,3)); PC(MonoMe(11,3)/DiMe(11,5)); PC(MonoMe(11,3)/DiMe(13,5)); PC(MonoMe(11,3)/DiMe(9,3)); PC(MonoMe(11,3)/DiMe(9,5)); PC(MonoMe(11,3)/MonoMe(11,3)); PC(MonoMe(11,3)/MonoMe(11,5)); PC(MonoMe(11,3)/MonoMe(13,5)); PC(MonoMe(11,3)/MonoMe(9,5)); PC(MonoMe(11,5)/DiMe(11,3)); PC(MonoMe(11,5)/DiMe(11,5)); PC(MonoMe(11,5)/DiMe(13,5)); PC(MonoMe(11,5)/DiMe(9,3)); PC(MonoMe(11,5)/DiMe(9,5)); PC(MonoMe(11,5)/MonoMe(11,3)); PC(MonoMe(11,5)/MonoMe(11,5)); PC(MonoMe(11,5)/MonoMe(13,5)); PC(MonoMe(11,5)/MonoMe(9,5)); PC(MonoMe(13,5)/DiMe(11,3)); PC(MonoMe(13,5)/DiMe(11,5)); PC(MonoMe(13,5)/DiMe(13,5)); PC(MonoMe(13,5)/DiMe(9,3)); PC(MonoMe(13,5)/DiMe(9,5)); PC(MonoMe(13,5)/MonoMe(11,3)); PC(MonoMe(13,5)/MonoMe(11,5)); PC(MonoMe(13,5)/MonoMe(13,5))

Protein: Phosphatidylethanolamine-binding protein 1 (gene PEBP1, UniProt P30086, HMDBP07304, locus 12q24.23); also called HCNP, HCNPpp, Hippocampal cholinergic neurostimulating peptide, Neuropolypeptide h3, PEBP-1, Prostatic-binding protein, RKIP, Raf kinase inhibitor protein (part 10 of 11)